One subsystem of Clostridium_difficile_BI1_SEED_model (emmamglass/reconstructor), a genome-scale metabolic model of Clostridioides difficile BI1: 4 reactions and 9 genes.
The model file names no subsystems; reactions are grouped by the subsystem or pathway that their identifiers have in BiGG, VMH, KEGG or MetaCyc, so a group may be only a fragment of its pathway.

1. acetaldehyde:NAD+ oxidoreductase (CoA-acetylating), EC 1.2.1.10
   NAD + CoA + Acetaldehyde <=> NADH + Acetyl-CoA + H+  (cytosol_0)
   Genes: fig|699034.5.peg.370 or fig|699034.5.peg.1911 or fig|699034.5.peg.2928

2. 2 Hydroxy 6 oxonona 2 4 diene 1 9 dioate succinylhydrolase, EC 3.7.1.-, 3.7.1.14
   H2O + 2-Hydroxy-6-oxonona-2,4-diene-1,9-dioate => Succinate + H+ + Oxopent-4-enoate  (cytosol_0)
   Genes: fig|699034.5.peg.3420

3. 2-hydroxy-6-ketononotrienedioate hydrolase, EC 3.7.1.-, 3.7.1.14
   H2O + 2-Hydroxy-6-ketononatrienedioate => H+ + Fumarate + Oxopent-4-enoate  (cytosol_0)
   Genes: fig|699034.5.peg.3420

4. L-Phenylalanine:2-oxoglutarate aminotransferase, EC 2.6.1.1, 2.6.1.5, 2.6.1.57
   2-Oxoglutarate + L-Phenylalanine <=> L-Glutamate + Phenylpyruvate  (cytosol_0)
   Genes: (fig|699034.5.peg.2844 or fig|699034.5.peg.2373) or ((fig|699034.5.peg.2205 or fig|699034.5.peg.2507) and fig|699034.5.peg.1499)

Subsystem: Phenylalanine metabolism